A KEGG organism pathway
Organism: Prochlorococcus marinus subsp. marinus CCMP1375 (Prokaryotes > Bacteria > Cyanobacteriota > Prochlorococcus)
The steps and any description are KEGG's general ones. This genome's genes are matched to them by orthology.

## Reaction sequence 1
(1) L-Aspartate => Iminoaspartate. L-Aspartate + Oxygen <=> Iminoaspartate + Hydrogen peroxide (R00481, EC 1.4.3.16). Catalysed by L-aspartate oxidase: nadB (Pro_0119).
(2) Iminoaspartate => Quinolinate. Quinolinate + 2 H2O + Orthophosphate <=> Iminoaspartate + Glycerone phosphate (R04292, EC 2.5.1.72). Catalysed by quinolinate synthase: nadA (Pro_1013).
(3) Quinolinate => Nicotinate D-ribonucleotide. Nicotinate D-ribonucleotide + Diphosphate + CO2 <=> Quinolinate + 5-Phospho-alpha-D-ribose 1-diphosphate (R03348, EC 2.4.2.19). Catalysed by nicotinate-nucleotide pyrophosphorylase (carboxylating): nadC (Pro_0213).
(4) Nicotinate D-ribonucleotide <=> Deamino-NAD+. ATP + Nicotinate D-ribonucleotide <=> Diphosphate + Deamino-NAD+ (R03005, EC 2.7.7.18). Catalysed by nicotinate-nucleotide adenylyltransferase: nadD (Pro_1598).
(5) Deamino-NAD+ => NAD+. ATP + Deamino-NAD+ + L-Glutamine + H2O <=> AMP + Diphosphate + NAD+ + L-Glutamate (R00257, EC 6.3.5.1). Catalysed by NAD+ synthase (glutamine-hydrolysing): nadE (Pro_1599).

## Further reactions
- Nicotinate D-ribonucleotide => Nicotinate D-ribonucleoside. Nicotinate D-ribonucleotide + H2O <=> Nicotinate D-ribonucleoside + Orthophosphate (R03346, EC 3.1.3.5). Catalysed by 5'/3'-nucleotidase: surE (Pro_1345).
- Nicotinamide D-ribonucleotide <=> NAD+. ATP + Nicotinamide D-ribonucleotide <=> Diphosphate + NAD+ (R00137, EC 2.7.7.18). Catalysed by nicotinate-nucleotide adenylyltransferase: nadD.
- NAD+ => NADP+. ATP + NAD+ <=> ADP + NADP+ (R00104, EC 2.7.1.23). Catalysed by NAD+ kinase: Pro_0180, Pro_1343.
- NAD+ <=> NADP+. NADPH + NAD+ + H+ <=> NADP+ + NADH + H+ (R13176, EC 7.1.1.1). Catalysed by proton-translocating NAD(P)+ transhydrogenase subunit alpha: pntA (Pro_1240), pntA (Pro_1241); proton-translocating NAD(P)+ transhydrogenase subunit beta: pntB (Pro_1239).
- Nicotinamide D-ribonucleotide => Nicotinamide-beta-riboside. Nicotinamide D-ribonucleotide + H2O <=> Nicotinamide-beta-riboside + Orthophosphate (R02323, EC 3.1.3.5). Catalysed by 5'/3'-nucleotidase: surE.

This pathway is Nicotinate and nicotinamide metabolism - Prochlorococcus marinus subsp. marinus CCMP1375.
KEGG pathway pma00760
Class: Metabolism > Metabolism of cofactors and vitamins

## Modules complete in this genome
- NAD biosynthesis, aspartate => quinolinate => NAD (M00115)
